A KEGG organism pathway
Organism: Serratia sp. SCBI (Prokaryotes > Bacteria > Enterobacteria > Serratia)
Genes are placed on KEGG's reference pathway by orthology. The organism may not use every step.
Only part of this genome's gene assignments is listed here.

[Genes]
sbcB (SERRSCBI_15975): exonuclease I [K01141; EC 3.1.11.1]
ligA (SERRSCBI_17275): NAD-dependent DNA ligase LigA [K01972; EC 6.5.1.2]
dnaE (SERRSCBI_18850): DNA polymerase III subunit alpha [K02337; EC 2.7.7.7]
SERRSCBI_00165: DNA polymerase III subunit beta [K02338; EC 2.7.7.7]
SERRSCBI_02300: DNA polymerase III subunit chi [K02339; EC 2.7.7.7]
holA (SERRSCBI_05530): DNA polymerase III subunit delta [K02340; EC 2.7.7.7]
SERRSCBI_08995: DNA polymerase III subunit delta' [K02341; EC 2.7.7.7]
SERRSCBI_04010: DNA polymerase III subunit epsilon [K02342; EC 2.7.7.7]
SERRSCBI_05080: DNA polymerase III subunits gamma and tau [K02343; EC 2.7.7.7]
SERRSCBI_02895: DNA polymerase III subunit psi [K02344; EC 2.7.7.7]
SERRSCBI_09160: DNA polymerase III subunit theta [K02345; EC 2.7.7.7]
SERRSCBI_14150: DNA polymerase II subunit beta [K02345; EC 2.7.7.7]
SERRSCBI_15970: DNA polymerase II subunit beta [K02345; EC 2.7.7.7]
SERRSCBI_14095: single-strand binding protein [K03111]
SERRSCBI_21280: single-stranded DNA-binding protein [K03111]
SERRSCBI_03770: DNA mismatch repair protein MutS [K03555]
mutL (SERRSCBI_01685): DNA mismatch repair protein [K03572]
SERRSCBI_19115: DNA mismatch repair protein [K03573]
xseA (SERRSCBI_18025): exodeoxyribonuclease VII large subunit [K03601; EC 3.1.11.6]
SERRSCBI_04725: exodeoxyribonuclease VII small subunit [K03602; EC 3.1.11.6]
uvrD (SERRSCBI_00825): DNA-dependent helicase II [K03657; EC 5.6.2.4]
SERRSCBI_22035: DNA adenine methylase [K06223; EC 2.1.1.72]
SERRSCBI_19440: ssDNA exonuclease RecJ [K07462; EC 3.1.-.-]
SERRSCBI_09140: exodeoxyribonuclease X [K10857; EC 3.1.11.-]

This pathway is Mismatch repair - Serratia sp. SCBI.
KEGG pathway sers03430
Class: Genetic Information Processing > Replication and repair
